Model Exported from COBRA Toolbox (emilpaulitz/PCM): MetaCyc:chorismate biosynthesis from 3-dehydroquinate
Organism: Arabidopsis thaliana
5 reactions and 7 genes.

- 3-Dehydroquinate ⇌ H2O, water + 3-Dehydroshikimate in the chloroplast. 3-dehydroquinate hydro-lyase (EC 4.2.1.10), no gene assigned.
- NADPH + H+, proton + 3-Dehydroshikimate → NADP+ + Shikimate in the chloroplast. shikimate:NADP+ 3-oxidoreductase (EC 1.1.1.25, 1.1.1.282), no gene assigned.
- Adenosine 5-triphosphate + Shikimate → Adenosine 5-diphosphate + H+, proton + Shikimate 3-phosphate in the chloroplast. SA kinase (EC 2.7.1.71), no gene assigned.
- Phosphoenolpyruvate + Shikimate 3-phosphate ⇌ Orthophosphate + 5-Enolpyruvyl-shikimate-3-phosphate in the chloroplast. phosphoenolpyruvate:3-phosphoshikimate 5-O-(1-carboxyvinyl)-transferase (EC 2.5.1.19), encoded by lcl_NC_039361.1_prot_XP_026378013.1_1446 or lcl_NC_039365.1_prot_XP_026409813.1_1340 or lcl_NC_039367.1_prot_XP_026421585.1_1452.
- 5-Enolpyruvyl-shikimate-3-phosphate → Orthophosphate + Chorismate in the chloroplast. 5-O-(1-Carboxyvinyl)-3-phosphoshikimate phosphate-lyase (chorismate-forming) (EC 4.2.3.5), encoded by LOC113298568 or LOC113310062 or lcl_NC_039364.1_prot_XP_026403121.1_4025 or lcl_NC_039366.1_prot_XP_026414401.1_2150.